Terpenoid backbone biosynthesis in Streptococcus macedonicus
Subsystem of 59310.49 (emmamglass/ProbioticsAndWomensHealth), a genome-scale metabolic model of Streptococcus macedonicus. It holds 11 reactions and 9 genes.
The model file names no subsystems; reactions are grouped by the subsystem or pathway that their identifiers have in BiGG, VMH, KEGG or MetaCyc, so a group may be only a fragment of its pathway.
Gene identifiers with a prefix, such as stb:SGPB_1170, appear to be sequence matches in KEGG and can belong to other species.

- Mevalonic acid + 2 NAD + CoA <=> HMG-CoA + 2 NADH + 2 H+ in the cytosol. Hydroxymethylglutaryl-Coa Reductase (EC 1.1.1.88), encoded by stb:SGPB_1170.
- 1-Hydroxy-2-methyl-2-butenyl 4-diphosphate + NADH + H+ => DMAPP + H2O + NAD in the cytosol. (E)-4-hydroxy-3-methylbut-2-en-1-yl diphosphate reductase (EC 1.17.1.2), encoded by sth:STH1670.
- Isopentenyldiphosphate <=> DMAPP in the cytosol. Isopentenylpyrophosphate Isomerase (EC 5.3.3.2), encoded by stb:SGPB_1173 or lgc:A9176_01770.
- Isopentenyldiphosphate + DMAPP => PPi + H+ + Geranyldiphosphate in the cytosol. (2E,6E)-farnesyl diphosphate synthetase (EC 2.5.1.1), encoded by stb:SGPB_0498.
- Geranyldiphosphate + Isopentenyldiphosphate => Farnesyldiphosphate + PPi + H+ in the cytosol. (2E,6E)-farnesyl diphosphate synthase (EC 2.5.1.10), encoded by stb:SGPB_0498.
- Isopentenyldiphosphate + Farnesyldiphosphate => Geranylgeranyl diphosphate + PPi + H+ in the cytosol. Trans,Trans-Farnesyl-Diphosphate:Isopentenyl-Diphosphate Farnesyltranstransferase (EC 2.5.1.29), encoded by stb:SGPB_0498.
- NADPH + H+ + 1-Hydroxy-2-methyl-2-butenyl 4-diphosphate => H2O + NADP + Isopentenyldiphosphate in the cytosol. (E)-4-hydroxy-3-methylbut-2-en-1-yl diphosphate reductase (EC 1.17.1.2), encoded by sth:STH1670.
- 7 Isopentenyldiphosphate + trans,trans,cis-Geranylgeranyl diphosphate => Bactoprenyl diphosphate + 7 PPi + 7 H+ in the cytosol. Di-Trans,Poly-Cis-Decaprenyl-Diphosphate:Isopentenyl-Diphosphate (EC 2.5.1.31), encoded by sga:GALLO_0205.
- 4--cytidine5-diphospho-2-C-methyl-D-erythritol + ATP <=> 2-phospho-4--cytidine5-diphospho-2-C-methyl-D-erythritol + ADP + H+ in the cytosol. Cdp-Me Kinase (EC 2.7.1.148), encoded by stb:SGPB_0077.
- 5-phosphomevalonate + ATP + H+ <=> ADP + 5-diphosphomevalonate in the cytosol. Atp:(R)-5-Phosphomevalonate Phosphotransferase (EC 2.7.4.2), encoded by stb:SGPB_1174.
- 5-diphosphomevalonate + ATP => Isopentenyldiphosphate + ADP + Phosphate + CO2 in the cytosol. Atp:(R)-5-Diphosphomevalonate Carboxy-Lyase (Adding Atp; Isopentenyl-Diphosphate-Forming) (EC 4.1.1.33), encoded by stb:SGPB_1175.

Genes: sga:GALLO_0205, stb:SGPB_1170, sth:STH1670, stb:SGPB_1173, lgc:A9176_01770, stb:SGPB_0498, stb:SGPB_0077, stb:SGPB_1175, stb:SGPB_1174